One subsystem of Generic genome-scale metabolic model of Homo sapiens (QuantitativeBiology/ai-hackathon-humangem), a genome-scale metabolic model of Homo sapiens: 4018 reactions and 538 genes (part 6 of 22).

- Na+ [extracellular] + serine [extracellular] → Na+ [cytosol] + serine [cytosol]. transport of serine (cytosol to extracellular), encoded by SLC6A15 or SLC38A1 or SLC38A2 or SLC38A4 or SLC6A19. PMID 12845534, 10823827, 11452978, 15632147.
- H+ [cytosol] + Na+ [extracellular] + serine [extracellular] → H+ [extracellular] + Na+ [cytosol] + serine [cytosol]. transport of serine (cytosol to extracellular), encoded by SLC38A5 or SLC38A1 or SLC38A2 or SLC38A4. PMID 12845534.
- H+ [cytosol] + 2 Na+ [extracellular] + serine [extracellular] → H+ [extracellular] + 2 Na+ [cytosol] + serine [cytosol]. transport of serine (cytosol to extracellular), encoded by SLC38A5.
- chloride [extracellular] + 2 Na+ [extracellular] + serine [extracellular] → chloride [cytosol] + 2 Na+ [cytosol] + serine [cytosol]. transport of chloride and serine (cytosol to extracellular), encoded by SLC6A14.
- chloride [extracellular] + Na+ [extracellular] + serine [extracellular] → chloride [cytosol] + Na+ [cytosol] + serine [cytosol]. Serine Transport by B0At3, encoded by CLTRN and SLC6A18.
- threonine [extracellular] → threonine [cytosol]. transport of threonine (cytosol to extracellular), encoded by (SLC7A8 and SLC3A2) or SLC7A5 or SLC36A1 or SLC7A10 or SLC43A1 or SLC7A7 or SLC7A3. PMID 12930836, 16288981, 911815, 10049700, 10574970, 11389679, 11557028, 11564694, 12824232, 14574404.
- threonine [cytosol] → threonine [mitochondria]. transport of threonine (cytosol to mitochondria), no gene assigned. PMID 911815, 12930836, 16288981.
- threonine [cytosol] + tryptophan [extracellular] ⇌ threonine [extracellular] + tryptophan [cytosol]. transport of threonine and tryptophan (cytosol to extracellular), encoded by SLC7A5. PMID 14770309, 14770310.
- Na+ [extracellular] + threonine [extracellular] → Na+ [cytosol] + threonine [cytosol]. transport of threonine (cytosol to extracellular), encoded by SLC6A15 or SLC38A1 or SLC38A2 or SLC38A4. PMID 12845534, 10823827, 11452978, 15632147.
- threonine [cytosol] + tyrosine [extracellular] ⇌ threonine [extracellular] + tyrosine [cytosol]. transport of threonine and tyrosine (cytosol to extracellular), encoded by SLC7A5. PMID 14770309, 14770310.
- threonine [cytosol] + valine [extracellular] ⇌ threonine [extracellular] + valine [cytosol]. transport of threonine and valine (cytosol to extracellular), encoded by SLC7A5. PMID 14770309, 14770310.
- Na+ [extracellular] + threonine [extracellular] + tryptophan [cytosol] → Na+ [cytosol] + threonine [cytosol] + tryptophan [extracellular]. transport of threonine and tryptophan (cytosol to extracellular), no gene assigned. PMID 14770309, 14770310.
- methionine [extracellular] + Na+ [extracellular] + threonine [cytosol] → methionine [cytosol] + Na+ [cytosol] + threonine [extracellular]. transport of methionine and threonine (cytosol to extracellular), encoded by SLC7A5. PMID 14770309, 14770310.
- Na+ [extracellular] + proline [cytosol] + threonine [extracellular] → Na+ [cytosol] + proline [extracellular] + threonine [cytosol]. transport of proline and threonine (cytosol to extracellular), no gene assigned. PMID 14770309, 14770310.
- H+ [extracellular] + proline [extracellular] → H+ [cytosol] + proline [cytosol]. transport of proline (cytosol to extracellular), encoded by SLC36A1 or SLC36A4 or SLC36A3 or SLC36A2. PMID 12748860.
- glutamate [extracellular] + Na+ [extracellular] + proline [cytosol] → glutamate [cytosol] + Na+ [cytosol] + proline [extracellular]. Glutamate Intake by System Asct-1 Transporter, no gene assigned. PMID 14502423, 11824937. ISBN:9780121533502 chapter 10, pages 389-391
- cystine [extracellular] + glutamate [cytosol] → cystine [cytosol] + glutamate [extracellular]. transport of cystine and glutamate (cytosol to extracellular), encoded by SLC7A11 and SLC3A2. PMID 14770309, 14770310.
- glutamate [extracellular] + H+ [extracellular] + K+ [cytosol] + 3 Na+ [extracellular] → glutamate [cytosol] + H+ [cytosol] + K+ [extracellular] + 3 Na+ [cytosol]. transport of glutamate (cytosol to extracellular), encoded by SLC1A3 or SLC1A6 or SLC1A1 or SLC1A2 or SLC1A7. PMID 14530974.
- glutamate [cytosol] + H+ [cytosol] → glutamate [mitochondria] + H+ [mitochondria]. transport of glutamate (cytosol to mitochondria), encoded by SLC25A22 or SLC25A18. PMID 14598172, 8132483.
- ATP [cytosol] + glutamate [cytosol] + H2O [cytosol] → ADP [cytosol] + glutamate [extracellular] + H+ [cytosol] + Pi [cytosol]. transport of glutamate (cytosol to extracellular), encoded by SLC17A6 or SLC17A7 or SLC17A8.
- glutamate [extracellular] + Na+ [extracellular] → glutamate [cytosol] + Na+ [cytosol]. transport of glutamate (cytosol to extracellular), encoded by SLC1A3 or SLC1A6 or SLC1A1 or SLC1A2 or SLC1A7. PMID 10823827.
- glutamate [cytosol] ⇌ glutamate [endoplasmic reticulum]. transport of glutamate (cytosol to endoplasmic reticulum), no gene assigned.
- glutamate [cytosol] + orotate [extracellular] ⇌ glutamate [extracellular] + orotate [cytosol]. Orotate-Glutamate Antiport (EC 3.1.1.31), encoded by SLC22A7.
- chloride [extracellular] + glutamate [extracellular] + Na+ [extracellular] → chloride [cytosol] + glutamate [cytosol] + Na+ [cytosol]. Glutamate Transport by B0At3, encoded by CLTRN and SLC6A18.
- orotate [cytosol] ⇌ orotate [extracellular]. transport of orotate (cytosol to extracellular), no gene assigned. PMID 7419607.
- H+ [extracellular] + orotate [extracellular] → H+ [cytosol] + orotate [cytosol]. Orotate Transporter, no gene assigned. PMID 21749716.
- chloride [extracellular] + 2 Na+ [extracellular] + proline [extracellular] → chloride [cytosol] + 2 Na+ [cytosol] + proline [cytosol]. Transport of L-Proline by the Apical Imino Amino Acid Transporters, encoded by CLTRN and SLC6A20. PMID 19657969, 15632147, 18195088, 18400692.
- 2 Na+ [extracellular] + proline [extracellular] → 2 Na+ [cytosol] + proline [cytosol]. transport of proline (cytosol to extracellular), encoded by SLC6A7.
- chloride [extracellular] + Na+ [extracellular] + proline [extracellular] → chloride [cytosol] + Na+ [cytosol] + proline [cytosol]. transport of chloride and proline (cytosol to extracellular), encoded by SLC6A7.
- Na+ [extracellular] + threonine [cytosol] + tryptophan [extracellular] → Na+ [cytosol] + threonine [extracellular] + tryptophan [cytosol]. transport of threonine and tryptophan (cytosol to extracellular), encoded by SLC7A5. PMID 14770309, 14770310.
- homoserine [cytosol] + Na+ [extracellular] + threonine [extracellular] → homoserine [extracellular] + Na+ [cytosol] + threonine [cytosol]. transport of homoserine and threonine (cytosol to extracellular), no gene assigned. PMID 14770309, 14770310.
- Na+ [extracellular] + phenylalanine [extracellular] + threonine [cytosol] → Na+ [cytosol] + phenylalanine [cytosol] + threonine [extracellular]. transport of phenylalanine and threonine (cytosol to extracellular), no gene assigned. PMID 14770309, 14770310.
- phenylalanine [cytosol] + 3-Methylhistidine [extracellular] ⇌ phenylalanine [extracellular] + 3-Methylhistidine [cytosol]. Transport of Methyl-Histidine by System L Transport (Lat2) (EC 3.1.1.4), no gene assigned. PMID 2506342.
- chloride [extracellular] + 2 Na+ [extracellular] + phenylalanine [extracellular] → chloride [cytosol] + 2 Na+ [cytosol] + phenylalanine [cytosol]. Transport of L-Phenylalanine by Atb0 Transporter, encoded by SLC6A14. PMID 18195088.
- arginine [cytosol] + H+ [extracellular] + phenylalanine [extracellular] → arginine [extracellular] + H+ [cytosol] + phenylalanine [cytosol]. Transport of Phenylalanine by Y+Lat1 Or Y+Lat2 with Symport of H, encoded by (SLC7A6 and SLC3A2) or (SLC7A7 and SLC3A2). PMID 11546643, 18195088.
- chloride [extracellular] + Na+ [extracellular] + phenylalanine [extracellular] → chloride [cytosol] + Na+ [cytosol] + phenylalanine [cytosol]. Phenylalanine Transport by B0At3, encoded by CLTRN and SLC6A18.
- Na+ [cytosol] + 3-Methylhistidine [cytosol] ⇌ Na+ [extracellular] + 3-Methylhistidine [extracellular]. Transport of Methyl-Histidine by System N Transport (EC 3.1.1.4), no gene assigned. PMID 2506342.
- leucine [cytosol] + 3-Methylhistidine [extracellular] ⇌ leucine [extracellular] + 3-Methylhistidine [cytosol]. Transport of Methyl-Histidine by System L Transport (Lat1) (EC 3.1.1.4), no gene assigned. PMID 2506342.
- chloride [extracellular] + leucine [extracellular] + 2 Na+ [extracellular] → chloride [cytosol] + leucine [cytosol] + 2 Na+ [cytosol]. transport of chloride and leucine (cytosol to extracellular), encoded by SLC6A14.
- 3-O-methyldopa [extracellular] + leucine [cytosol] ⇌ 3-O-methyldopa [cytosol] + leucine [extracellular]. Transport of 3-O-Methyldopa, no gene assigned. PMID 2095572.
- 3-O-methyldopa [cytosol] → 3-O-methyldopa [mitochondria]. Transport of 3-Methoxy-Tyrosine into Mitochondrial, no gene assigned.
- chloride [extracellular] + leucine [extracellular] + Na+ [extracellular] → chloride [cytosol] + leucine [cytosol] + Na+ [cytosol]. Leucine Transport by B0At3, encoded by CLTRN and SLC6A18.
- chloride [extracellular] + 2 Na+ [extracellular] + threonine [extracellular] → chloride [cytosol] + 2 Na+ [cytosol] + threonine [cytosol]. Transport of L-Threonine by Atb0 Transporter, encoded by SLC6A14. PMID 18195088.
- Na+ [extracellular] + threonine [cytosol] + tyrosine [extracellular] → Na+ [cytosol] + threonine [extracellular] + tyrosine [cytosol]. transport of threonine and tyrosine (cytosol to extracellular), no gene assigned. PMID 14770309, 14770310.
- tryptophan [cytosol] + tyrosine [extracellular] ⇌ tryptophan [extracellular] + tyrosine [cytosol]. transport of tryptophan and tyrosine (cytosol to extracellular), encoded by SLC7A5. PMID 14770309, 14770310.
- tryptophan [cytosol] ⇌ tryptophan [extracellular]. transport of tryptophan (cytosol to extracellular), encoded by (SLC7A8 and SLC3A2) or SLC7A5 or SLC16A10 or SLC36A1 or SLC43A1 or SLC7A7 or SLC43A2. PMID 12930836, 16288981, 911815, 10049700, 10574970, 11389679, 11557028, 11564694, 12824232, 14574404.
- Na+ [extracellular] + tryptophan [extracellular] → Na+ [cytosol] + tryptophan [cytosol]. transport of tryptophan (cytosol to extracellular), encoded by SLC6A19.
- tryptophan [cytosol] + valine [extracellular] ⇌ tryptophan [extracellular] + valine [cytosol]. transport of tryptophan and valine (cytosol to extracellular), encoded by SLC7A5. PMID 14770309, 14770310.
- Na+ [extracellular] + tryptophan [extracellular] + tyrosine [cytosol] → Na+ [cytosol] + tryptophan [cytosol] + tyrosine [extracellular]. transport of tryptophan and tyrosine (cytosol to extracellular), encoded by SLC7A5. PMID 14770309, 14770310.
- Na+ [extracellular] + tryptophan [cytosol] + tyrosine [extracellular] → Na+ [cytosol] + tryptophan [extracellular] + tyrosine [cytosol]. transport of tryptophan and tyrosine (cytosol to extracellular), no gene assigned. PMID 14770309, 14770310.
- Na+ [extracellular] + tryptophan [extracellular] + valine [cytosol] → Na+ [cytosol] + tryptophan [cytosol] + valine [extracellular]. transport of tryptophan and valine (cytosol to extracellular), encoded by SLC7A5. PMID 14770309, 14770310.
- Na+ [extracellular] + tryptophan [cytosol] + valine [extracellular] → Na+ [cytosol] + tryptophan [extracellular] + valine [cytosol]. transport of tryptophan and valine (cytosol to extracellular), no gene assigned. PMID 14770309, 14770310.
- chloride [extracellular] + 2 Na+ [extracellular] + tryptophan [extracellular] → chloride [cytosol] + 2 Na+ [cytosol] + tryptophan [cytosol]. Transport of L-Tryptophan by Atb0 Transporter, encoded by SLC6A14. PMID 18195088.
- 3-hydroxy-L-kynurenine [extracellular] + tryptophan [cytosol] ⇌ 3-hydroxy-L-kynurenine [cytosol] + tryptophan [extracellular]. Transport of 3-Hydroxy-L-Kynurenine, encoded by SLC7A5.
- chloride [extracellular] + Na+ [extracellular] + tryptophan [extracellular] → chloride [cytosol] + Na+ [cytosol] + tryptophan [cytosol]. Tyrptophan Transport by B0At3, encoded by CLTRN and SLC6A18.
- tyrosine [cytosol] + valine [extracellular] ⇌ tyrosine [extracellular] + valine [cytosol]. transport of tyrosine and valine (cytosol to extracellular), encoded by SLC7A5. PMID 14770309, 14770310.
- Na+ [extracellular] + tyrosine [extracellular] + valine [cytosol] → Na+ [cytosol] + tyrosine [cytosol] + valine [extracellular]. transport of tyrosine and valine (cytosol to extracellular), no gene assigned. PMID 14770309, 14770310.
- Na+ [extracellular] + threonine [cytosol] + valine [extracellular] → Na+ [cytosol] + threonine [extracellular] + valine [cytosol]. transport of threonine and valine (cytosol to extracellular), no gene assigned. PMID 14770309, 14770310.
- methionine [extracellular] + Na+ [extracellular] + valine [cytosol] → methionine [cytosol] + Na+ [cytosol] + valine [extracellular]. transport of methionine and valine (cytosol to extracellular), encoded by SLC7A5. PMID 14770309, 14770310.
- homoserine [cytosol] + Na+ [extracellular] + valine [extracellular] → homoserine [extracellular] + Na+ [cytosol] + valine [cytosol]. transport of homoserine and valine (cytosol to extracellular), no gene assigned. PMID 14770309, 14770310.
- chloride [extracellular] + 2 Na+ [extracellular] + valine [extracellular] → chloride [cytosol] + 2 Na+ [cytosol] + valine [cytosol]. transport of chloride and valine (cytosol to extracellular), encoded by SLC6A14.
- chloride [extracellular] + Na+ [extracellular] + valine [extracellular] → chloride [cytosol] + Na+ [cytosol] + valine [cytosol]. Valine Transport by B0At3, encoded by CLTRN and SLC6A18.
- chloride [extracellular] + 2 Na+ [extracellular] + tyrosine [extracellular] → chloride [cytosol] + 2 Na+ [cytosol] + tyrosine [cytosol]. Transport of L-Tyrosine by Atb0 Transporter, encoded by SLC6A14. PMID 18195088.
- chloride [extracellular] + Na+ [extracellular] + tyrosine [extracellular] → chloride [cytosol] + Na+ [cytosol] + tyrosine [cytosol]. Tyrosine Transport by B0At3, encoded by CLTRN and SLC6A18.
- ornithine [extracellular] + threonine [cytosol] → ornithine [cytosol] + threonine [extracellular]. transport of ornithine and threonine (cytosol to extracellular), encoded by SLC7A9 and SLC7A6 and SLC3A1. PMID 14770309, 14770310.
- citrulline [extracellular] + threonine [cytosol] → citrulline [cytosol] + threonine [extracellular]. transport of citrulline and threonine (cytosol to extracellular), encoded by SLC7A9 and SLC7A6 and SLC3A1. PMID 14770309, 14770310.
- homoserine [cytosol] + ornithine [extracellular] → homoserine [extracellular] + ornithine [cytosol]. transport of homoserine and ornithine (cytosol to extracellular), encoded by SLC7A9 and SLC7A6 and SLC3A1. PMID 14770309, 14770310.
- isoleucine [cytosol] + ornithine [extracellular] → isoleucine [extracellular] + ornithine [cytosol]. transport of isoleucine and ornithine (cytosol to extracellular), encoded by SLC7A9 and SLC7A6 and SLC3A1. PMID 14770309, 14770310.
- chloride [extracellular] + isoleucine [extracellular] + 2 Na+ [extracellular] → chloride [cytosol] + isoleucine [cytosol] + 2 Na+ [cytosol]. transport of chloride and isoleucine (cytosol to extracellular), encoded by SLC6A14.
- isoleucine [cytosol] + lysine [extracellular] → isoleucine [extracellular] + lysine [cytosol]. transport of isoleucine and lysine (cytosol to extracellular), encoded by SLC7A9 and SLC7A6 and SLC3A1. PMID 14770309, 14770310.
- chloride [extracellular] + isoleucine [extracellular] + Na+ [extracellular] → chloride [cytosol] + isoleucine [cytosol] + Na+ [cytosol]. Iso-Leucine Transport by B0At3, encoded by CLTRN and SLC6A18.
- citrulline [extracellular] + isoleucine [cytosol] → citrulline [cytosol] + isoleucine [extracellular]. transport of citrulline and isoleucine (cytosol to extracellular), encoded by SLC7A9 and SLC7A6 and SLC3A1. PMID 14770309, 14770310.
- lysine [cytosol] → lysine [peroxisome]. transport of lysine (cytosol to peroxisome), encoded by PXMP2. PMID 19352492. PXMP2 forms a non-selective pore in the peroxisomal membrane; Pxmp2-/- mice keep part of this permeability (PMID:19352492)
- lysine [cytosol] ⇌ lysine [nucleus]. transport of lysine (cytosol to nucleus), no gene assigned.
- arginine [cytosol] + H+ [extracellular] + methionine [extracellular] → arginine [extracellular] + H+ [cytosol] + methionine [cytosol]. Transport of Methionine by Y+Lat1 Or Y+Lat2 with Symporter of H, encoded by (SLC7A6 and SLC3A2) or (SLC7A7 and SLC3A2). PMID 11546643, 18195088.
- chloride [extracellular] + methionine [extracellular] + 2 Na+ [extracellular] → chloride [cytosol] + methionine [cytosol] + 2 Na+ [cytosol]. transport of chloride and methionine (cytosol to extracellular), encoded by SLC6A14.
- chloride [extracellular] + methionine [extracellular] + Na+ [extracellular] → chloride [cytosol] + methionine [cytosol] + Na+ [cytosol]. Methionine Transport by B0At3, encoded by CLTRN and SLC6A18.
- H+ [cytosol] + ornithine [mitochondria] → H+ [mitochondria] + ornithine [cytosol]. transport of ornithine (cytosol to mitochondria), encoded by SLC25A15 or SLC25A2. PMID 14598172, 8132483.
- H+ [cytosol] + lysine [mitochondria] → H+ [mitochondria] + lysine [cytosol]. transport of lysine (cytosol to mitochondria), encoded by SLC25A15 or SLC25A2. PMID 14598172, 8132483.
- lysine [extracellular] + Na+ [extracellular] → lysine [cytosol] + Na+ [cytosol]. transport of lysine (cytosol to extracellular), encoded by SLC22A5.
- chloride [extracellular] + lysine [extracellular] + 2 Na+ [extracellular] → chloride [cytosol] + lysine [cytosol] + 2 Na+ [cytosol]. transport of chloride and lysine (cytosol to extracellular), encoded by SLC6A14.
- citrulline [extracellular] + homoserine [cytosol] → citrulline [cytosol] + homoserine [extracellular]. transport of citrulline and homoserine (cytosol to extracellular), encoded by SLC7A9 and SLC7A6 and SLC3A1. PMID 14770309, 14770310.
- homoserine [mitochondria] ⇌ homoserine [cytosol]. Transport of L-Homoserine, Mitochondrial, no gene assigned.
- putrescine [extracellular] ⇌ putrescine [cytosol]. Diffusion of Putriscine into the Endothelial Cells, no gene assigned. PMID 9505881, 11564949.
- putrescine [cytosol] ⇌ putrescine [mitochondria]. transport of putrescine (cytosol to mitochondria), no gene assigned. PMID 1526979.
- chloride [extracellular] + histidine [extracellular] + 2 Na+ [extracellular] → chloride [cytosol] + histidine [cytosol] + 2 Na+ [cytosol]. transport of chloride and histidine (cytosol to extracellular), encoded by SLC6A14.
- chloride [extracellular] + glutamine [extracellular] + 2 Na+ [extracellular] → chloride [cytosol] + glutamine [cytosol] + 2 Na+ [cytosol]. Transport of L-Glutamine by Atb0 Transporter, encoded by SLC6A14. PMID 18195088.
- cysteine [extracellular] + Na+ [extracellular] → cysteine [cytosol] + Na+ [cytosol]. transport of cysteine (cytosol to extracellular), encoded by SLC6A15 or SLC1A5 or SLC1A4 or SLC38A4 or SLC6A19. PMID 12845534, 10823827, 11452978, 15632147.
- chloride [extracellular] + cysteine [extracellular] + 2 Na+ [extracellular] → chloride [cytosol] + cysteine [cytosol] + 2 Na+ [cytosol]. transport of chloride and cysteine (cytosol to extracellular), encoded by SLC6A14.
- chloride [extracellular] + cysteine [extracellular] + Na+ [extracellular] → chloride [cytosol] + cysteine [cytosol] + Na+ [cytosol]. Cysteine Transport by B0At3, encoded by CLTRN and SLC6A18.
- alanine [extracellular] + H+ [extracellular] → alanine [cytosol] + H+ [cytosol]. transport of alanine (cytosol to extracellular), encoded by SLC36A1 or SLC36A4 or SLC36A3 or SLC36A2. PMID 12748860.
- alanine [extracellular] + Na+ [extracellular] + trans-4-hydroxy-L-proline [cytosol] → alanine [cytosol] + Na+ [cytosol] + trans-4-hydroxy-L-proline [extracellular]. Transport of Hydroxy-Proline, encoded by SLC1A4. PMID 14502423, 17475673.
- chloride [extracellular] + 2 Na+ [extracellular] + trans-4-hydroxy-L-proline [extracellular] → chloride [cytosol] + 2 Na+ [cytosol] + trans-4-hydroxy-L-proline [cytosol]. transport of trans-4-hydroxy-L-proline (cytosol to extracellular), encoded by CLTRN and SLC6A20. PMID 19657969, 15632147, 18195088, 18400692, 19184091.
- trans-4-hydroxy-L-proline [extracellular] ⇌ trans-4-hydroxy-L-proline [mitochondria]. Transport of Trans-4-Hydroxy-L-Proline, no gene assigned.
- alanine [extracellular] + chloride [extracellular] + 2 Na+ [extracellular] → alanine [cytosol] + chloride [cytosol] + 2 Na+ [cytosol]. transport of alanine and chloride (cytosol to extracellular), encoded by SLC6A14.
- alanine [extracellular] + H+ [cytosol] + Na+ [extracellular] → alanine [cytosol] + H+ [extracellular] + Na+ [cytosol]. transport of alanine (cytosol to extracellular), encoded by SLC38A5.
- alanine [extracellular] + chloride [extracellular] + Na+ [extracellular] → alanine [cytosol] + chloride [cytosol] + Na+ [cytosol]. Alanine Transport by B0At3, encoded by CLTRN and SLC6A18.
- chloride [extracellular] → chloride [cytosol]. transport of chloride (cytosol to extracellular), encoded by SLC26A7 or SLC26A9. PMID 12811560.
- chloride [extracellular] + Na+ [extracellular] → chloride [cytosol] + Na+ [cytosol]. transport of chloride (cytosol to extracellular), encoded by SLC12A3.
- chloride [extracellular] + HCO3- [cytosol] → chloride [cytosol] + HCO3- [extracellular]. transport of chloride (cytosol to extracellular), encoded by SLC4A1 or SLC26A4 or SLC26A3 or SLC4A9 or SLC4A3 or SLC4A2.
- glutathionyl-leukotriene C4 [cytosol] + HCO3- [cytosol] + noradrenaline [extracellular] ⇌ glutathionyl-leukotriene C4 [extracellular] + HCO3- [extracellular] + noradrenaline [cytosol]. transport of glutathionyl-leukotriene C4 (cytosol to extracellular), encoded by SLCO1A2 or SLCO1B3. PMID 14579113.
- glutathionyl-leukotriene C4 [cytosol] + HCO3- [cytosol] + serotonin [extracellular] ⇌ glutathionyl-leukotriene C4 [extracellular] + HCO3- [extracellular] + serotonin [cytosol]. transport of glutathionyl-leukotriene C4 (cytosol to extracellular), encoded by SLCO1A2 or SLCO1B3. PMID 14579113.
- acetylcholine [extracellular] + glutathionyl-leukotriene C4 [cytosol] + HCO3- [cytosol] ⇌ acetylcholine [cytosol] + glutathionyl-leukotriene C4 [extracellular] + HCO3- [extracellular]. transport of acetylcholine (cytosol to extracellular), encoded by SLCO1A2 or SLCO1B3. PMID 14579113.
- acetylcholine [extracellular] + HCO3- [cytosol] + S-glutathionyl-2-4-dinitrobenzene [cytosol] ⇌ acetylcholine [cytosol] + HCO3- [extracellular] + S-glutathionyl-2-4-dinitrobenzene [extracellular]. transport of acetylcholine (cytosol to extracellular), encoded by SLCO1B3. PMID 14579113.
- acetylcholine [extracellular] + HCO3- [cytosol] + S-glutathionyl-ethacrynic acid [cytosol] ⇌ acetylcholine [cytosol] + HCO3- [extracellular] + S-glutathionyl-ethacrynic acid [extracellular]. transport of acetylcholine (cytosol to extracellular), encoded by SLCO1A2 or SLCO1B3. PMID 14579113.
- acetylcholine [extracellular] + GSH [cytosol] + HCO3- [cytosol] ⇌ acetylcholine [cytosol] + GSH [extracellular] + HCO3- [extracellular]. transport of acetylcholine and GSH (cytosol to extracellular), encoded by SLCO1A2 and SLCO1B3. PMID 14579113.
- acetylcholine [cytosol] ⇌ acetylcholine [extracellular]. transport of acetylcholine (cytosol to extracellular), encoded by SLC22A2 or SLC22A3 or SLC22A1. PMID 12883891.
- 3 acetylcholine [cytosol] + 2 ATP [cytosol] + 2 H2O [cytosol] → 3 acetylcholine [extracellular] + 2 ADP [cytosol] + 2 H+ [cytosol] + 2 Pi [cytosol]. transport of acetylcholine (cytosol to extracellular), encoded by SLC18A3.
- acetylcholine [cytosol] ⇌ acetylcholine [nucleus]. transport of acetylcholine (cytosol to nucleus), no gene assigned.
- 20-HETE [extracellular] + GSH [cytosol] + HCO3- [cytosol] ⇌ 20-HETE [cytosol] + GSH [extracellular] + HCO3- [extracellular]. Resistance-Nodulation-Cell Division (Rnd) Tcdb:2.A.60.1.2, encoded by SLCO2A1. PMID 11076394, 11076396, 14579113.
- 20-HETE [extracellular] + glutathionyl-leukotriene C4 [cytosol] + HCO3- [cytosol] ⇌ 20-HETE [cytosol] + glutathionyl-leukotriene C4 [extracellular] + HCO3- [extracellular]. Resistance-Nodulation-Cell Division (Rnd) Tcdb:2.A.60.1.5, encoded by SLCO1B1. PMID 11076396, 14579113.
- 20-HETE [extracellular] + HCO3- [cytosol] + S-glutathionyl-2-4-dinitrobenzene [cytosol] ⇌ 20-HETE [cytosol] + HCO3- [extracellular] + S-glutathionyl-2-4-dinitrobenzene [extracellular]. Resistance-Nodulation-Cell Division (Rnd) Tcdb:2.A.60.1.5, encoded by SLCO1B1. PMID 11076396, 14579113.
- 20-HETE [extracellular] + HCO3- [cytosol] + S-glutathionyl-ethacrynic acid [cytosol] ⇌ 20-HETE [cytosol] + HCO3- [extracellular] + S-glutathionyl-ethacrynic acid [extracellular]. Resistance-Nodulation-Cell Division (Rnd) Tcdb:2.A.60.1.5, encoded by SLCO1B1. PMID 11076396, 14579113.
- 20-HETE [extracellular] ⇌ 20-HETE [cytosol]. Organic Anion Transporter 5 Utilized Transport, encoded by SLC22A10. PMID 11023036, 12739169, 12856180, 12883891, 1554704, 18021224, 4553030, 793184, 8725559, 8781017.
- 20-HETE [cytosol] + ATP [cytosol] + H2O [cytosol] → 20-HETE [extracellular] + ADP [cytosol] + H+ [cytosol] + Pi [cytosol]. Transport of W-Hydroxyl Arachidonic Acid, Active Transport, no gene assigned. PMID 24653705, 9831619, 5555776, 23104810.
- HCO3- [cytosol] + noradrenaline [extracellular] + S-glutathionyl-2-4-dinitrobenzene [cytosol] ⇌ HCO3- [extracellular] + noradrenaline [cytosol] + S-glutathionyl-2-4-dinitrobenzene [extracellular]. transport of noradrenaline (cytosol to extracellular), encoded by SLCO1A2 or SLCO1B3. PMID 14579113.
- HCO3- [cytosol] + noradrenaline [extracellular] + S-glutathionyl-ethacrynic acid [cytosol] ⇌ HCO3- [extracellular] + noradrenaline [cytosol] + S-glutathionyl-ethacrynic acid [extracellular]. transport of noradrenaline (cytosol to extracellular), encoded by SLCO1A2 or SLCO1B3. PMID 14579113.
- HCO3- [cytosol] + serotonin [extracellular] + S-glutathionyl-2-4-dinitrobenzene [cytosol] ⇌ HCO3- [extracellular] + serotonin [cytosol] + S-glutathionyl-2-4-dinitrobenzene [extracellular]. transport of serotonin (cytosol to extracellular), encoded by SLCO1A2 or SLCO1B3. PMID 14579113.
- HCO3- [cytosol] + serotonin [extracellular] + S-glutathionyl-ethacrynic acid [cytosol] ⇌ HCO3- [extracellular] + serotonin [cytosol] + S-glutathionyl-ethacrynic acid [extracellular]. transport of serotonin (cytosol to extracellular), encoded by SLCO1A2 or SLCO1B3. PMID 14579113.
- dopamine [extracellular] + glutathionyl-leukotriene C4 [cytosol] + HCO3- [cytosol] ⇌ dopamine [cytosol] + glutathionyl-leukotriene C4 [extracellular] + HCO3- [extracellular]. transport of dopamine and glutathionyl-leukotriene C4 (cytosol to extracellular), encoded by SLCO1A2 or SLCO1B3. PMID 14579113.
- dopamine [extracellular] + HCO3- [cytosol] + S-glutathionyl-2-4-dinitrobenzene [cytosol] ⇌ dopamine [cytosol] + HCO3- [extracellular] + S-glutathionyl-2-4-dinitrobenzene [extracellular]. transport of dopamine (cytosol to extracellular), encoded by SLCO1A2 or SLCO1B3. PMID 14579113.
- dopamine [extracellular] + HCO3- [cytosol] + S-glutathionyl-ethacrynic acid [cytosol] ⇌ dopamine [cytosol] + HCO3- [extracellular] + S-glutathionyl-ethacrynic acid [extracellular]. transport of dopamine (cytosol to extracellular), encoded by SLCO1A2 or SLCO1B3. PMID 14579113.
- dopamine [extracellular] + GSH [cytosol] + HCO3- [cytosol] ⇌ dopamine [cytosol] + GSH [extracellular] + HCO3- [extracellular]. transport of dopamine and GSH (cytosol to extracellular), encoded by SLCO1A2 and SLCO1B3. PMID 14579113.
- dopamine [cytosol] ⇌ dopamine [extracellular]. transport of dopamine (cytosol to extracellular), encoded by SLC22A2 or SLC22A3 or SLC29A4 or SLC22A1. PMID 12883891.
- dopamine [extracellular] + 2 Na+ [extracellular] → dopamine [cytosol] + 2 Na+ [cytosol]. transport of dopamine (cytosol to extracellular), encoded by SLC6A2 or SLC6A3.
- 2 ATP [cytosol] + 3 dopamine [cytosol] + 2 H2O [cytosol] → 2 ADP [cytosol] + 3 dopamine [extracellular] + 2 H+ [cytosol] + 2 Pi [cytosol]. transport of dopamine (cytosol to extracellular), encoded by SLC18A1 or SLC18A2.
- dopamine [extracellular] + Na+ [extracellular] → dopamine [cytosol] + Na+ [cytosol]. transport of dopamine (cytosol to extracellular), encoded by SLC6A3.
- dopamine [cytosol] + H+ [inner mitochondria] → dopamine [mitochondria] + H+ [mitochondria]. transport of dopamine (cytosol to mitochondria), encoded by SLC29A4.
- dopamine [cytosol] ⇌ dopamine [Golgi apparatus]. transport of dopamine (cytosol to Golgi apparatus), encoded by SLC29A4.
- dopamine [extracellular] + H+ [extracellular] ⇌ dopamine [cytosol] + H+ [cytosol]. Dopa Transport by Ent4, encoded by SLC29A4.
- GSH [cytosol] + HCO3- [cytosol] + histamine [extracellular] ⇌ GSH [extracellular] + HCO3- [extracellular] + histamine [cytosol]. transport of GSH and histamine (cytosol to extracellular), encoded by SLCO1A2 and SLCO1B3. PMID 14579113.
- GSH [cytosol] + HCO3- [cytosol] + lithocholate [extracellular] ⇌ GSH [extracellular] + HCO3- [extracellular] + lithocholate [cytosol]. transport of GSH and lithocholate (cytosol to extracellular), encoded by SLCO1A2 and SLCO1B3. PMID 11076394, 11076396, 14579113.
- GSH [cytosol] + HCO3- [cytosol] + taurolithocholate [extracellular] ⇌ GSH [extracellular] + HCO3- [extracellular] + taurolithocholate [cytosol]. transport of GSH and taurolithocholate (cytosol to extracellular), encoded by SLCO1A2 and SLCO1B3. PMID 11076394, 11076396, 14579113.
- glycolithocholate [extracellular] + GSH [cytosol] + HCO3- [cytosol] ⇌ glycolithocholate [cytosol] + GSH [extracellular] + HCO3- [extracellular]. transport of glycolithocholate and GSH (cytosol to extracellular), encoded by SLCO1A2 and SLCO1B3. PMID 11076394, 11076396, 14579113.
- glutathionyl-leukotriene C4 [cytosol] + glycolithocholate [extracellular] + HCO3- [cytosol] ⇌ glutathionyl-leukotriene C4 [extracellular] + glycolithocholate [cytosol] + HCO3- [extracellular]. transport of glutathionyl-leukotriene C4 (cytosol to extracellular), encoded by SLCO1A2 and SLCO1B3. PMID 11076394, 11076396, 14579113.
- glutathionyl-leukotriene C4 [cytosol] + HCO3- [cytosol] + histamine [extracellular] ⇌ glutathionyl-leukotriene C4 [extracellular] + HCO3- [extracellular] + histamine [cytosol]. transport of glutathionyl-leukotriene C4 (cytosol to extracellular), encoded by SLCO1A2 and SLCO1B3. PMID 14579113.
- glutathionyl-leukotriene C4 [cytosol] + HCO3- [cytosol] + lithocholate [extracellular] ⇌ glutathionyl-leukotriene C4 [extracellular] + HCO3- [extracellular] + lithocholate [cytosol]. transport of glutathionyl-leukotriene C4 (cytosol to extracellular), encoded by SLCO1A2 and SLCO1B3. PMID 11076394, 11076396, 14579113.
- glutathionyl-leukotriene C4 [cytosol] + HCO3- [cytosol] + taurolithocholate [extracellular] ⇌ glutathionyl-leukotriene C4 [extracellular] + HCO3- [extracellular] + taurolithocholate [cytosol]. transport of glutathionyl-leukotriene C4 (cytosol to extracellular), encoded by SLCO1A2 and SLCO1B3. PMID 11076394, 11076396, 14579113.
- glutathionyl-leukotriene C4 [cytosol] + HCO3- [cytosol] + ursodeoxycholate [extracellular] ⇌ glutathionyl-leukotriene C4 [extracellular] + HCO3- [extracellular] + ursodeoxycholate [cytosol]. transport of glutathionyl-leukotriene C4 (cytosol to extracellular), encoded by SLCO1A2 and SLCO1B3. PMID 11076394, 11076396, 14579113.
- glutathionyl-leukotriene C4 [cytosol] + HCO3- [cytosol] + tauroursodeoxycholate [extracellular] ⇌ glutathionyl-leukotriene C4 [extracellular] + HCO3- [extracellular] + tauroursodeoxycholate [cytosol]. transport of glutathionyl-leukotriene C4 (cytosol to extracellular), encoded by SLCO1A2 and SLCO1B3. PMID 11076394, 11076396, 14579113.
- glutathionyl-leukotriene C4 [cytosol] + glycoursodeoxycholate [extracellular] + HCO3- [cytosol] ⇌ glutathionyl-leukotriene C4 [extracellular] + glycoursodeoxycholate [cytosol] + HCO3- [extracellular]. transport of glutathionyl-leukotriene C4 (cytosol to extracellular), encoded by SLCO1A2 and SLCO1B3. PMID 11076394, 11076396, 14579113.
- glutathionyl-leukotriene C4 [cytosol] + HCO3- [cytosol] + sulfoglycolithocholate [extracellular] ⇌ glutathionyl-leukotriene C4 [extracellular] + HCO3- [extracellular] + sulfoglycolithocholate [cytosol]. transport of glutathionyl-leukotriene C4 (cytosol to extracellular), encoded by SLCO1A2 and SLCO1B3. PMID 11076394, 11076396, 14579113.
- glutathionyl-leukotriene C4 [cytosol] + HCO3- [cytosol] + sulfotaurolithocholate [extracellular] ⇌ glutathionyl-leukotriene C4 [extracellular] + HCO3- [extracellular] + sulfotaurolithocholate [cytosol]. transport of glutathionyl-leukotriene C4 (cytosol to extracellular), encoded by SLCO1A2 and SLCO1B3. PMID 11076394, 11076396, 14579113.
- glutathionyl-leukotriene C4 [cytosol] + HCO3- [cytosol] + sulfochenodeoxycholate [extracellular] ⇌ glutathionyl-leukotriene C4 [extracellular] + HCO3- [extracellular] + sulfochenodeoxycholate [cytosol]. transport of glutathionyl-leukotriene C4 (cytosol to extracellular), encoded by SLCO1A2 and SLCO1B3. PMID 11076394, 11076396, 14579113.
- bilirubin [extracellular] + glutathionyl-leukotriene C4 [cytosol] + HCO3- [cytosol] ⇌ bilirubin [cytosol] + glutathionyl-leukotriene C4 [extracellular] + HCO3- [extracellular]. transport of bilirubin (cytosol to extracellular), encoded by SLCO1A2 and SLCO1B3. PMID 14579113, 11076396.
- bilirubin [cytosol] ⇌ bilirubin [endoplasmic reticulum]. transport of bilirubin (cytosol to endoplasmic reticulum), no gene assigned. PMID 12883891, 12856180, 11023036, 1554704, 18021224, 4553030, 793184, 8725559, 8781017, 12739169.
- bilirubin [cytosol] + Na+ [cytosol] ⇌ bilirubin [endoplasmic reticulum] + Na+ [endoplasmic reticulum]. transport of bilirubin (cytosol to endoplasmic reticulum), encoded by CP. PMID 11023036, 1554704, 18021224, 4553030, 8725559.
- bilirubin [extracellular] + GSH [cytosol] + HCO3- [cytosol] ⇌ bilirubin [cytosol] + GSH [extracellular] + HCO3- [extracellular]. transport of bilirubin and GSH (cytosol to extracellular), encoded by SLCO1A2 and SLCO1B3. PMID 11076394, 11076396, 14579113.
- bilirubin [extracellular] + HCO3- [cytosol] + S-glutathionyl-2-4-dinitrobenzene [cytosol] ⇌ bilirubin [cytosol] + HCO3- [extracellular] + S-glutathionyl-2-4-dinitrobenzene [extracellular]. transport of bilirubin (cytosol to extracellular), encoded by SLCO1A2 and SLCO1B3. PMID 14579113, 11076396.
- bilirubin [extracellular] + HCO3- [cytosol] + S-glutathionyl-ethacrynic acid [cytosol] ⇌ bilirubin [cytosol] + HCO3- [extracellular] + S-glutathionyl-ethacrynic acid [extracellular]. transport of bilirubin (cytosol to extracellular), encoded by SLCO1A2 and SLCO1B3. PMID 14579113, 11076396.
- HCO3- [cytosol] + histamine [extracellular] + S-glutathionyl-2-4-dinitrobenzene [cytosol] ⇌ HCO3- [extracellular] + histamine [cytosol] + S-glutathionyl-2-4-dinitrobenzene [extracellular]. transport of histamine (cytosol to extracellular), encoded by SLCO1A2 and SLCO1B3. PMID 14579113.
- HCO3- [cytosol] + histamine [extracellular] + S-glutathionyl-ethacrynic acid [cytosol] ⇌ HCO3- [extracellular] + histamine [cytosol] + S-glutathionyl-ethacrynic acid [extracellular]. transport of histamine (cytosol to extracellular), encoded by SLCO1A2 and SLCO1B3. PMID 14579113.
- GSH [cytosol] + HCO3- [cytosol] + ursodeoxycholate [extracellular] ⇌ GSH [extracellular] + HCO3- [extracellular] + ursodeoxycholate [cytosol]. transport of GSH and ursodeoxycholate (cytosol to extracellular), encoded by SLCO1A2 and SLCO1B3. PMID 11076394, 11076396, 14579113.
- GSH [cytosol] + HCO3- [cytosol] + tauroursodeoxycholate [extracellular] ⇌ GSH [extracellular] + HCO3- [extracellular] + tauroursodeoxycholate [cytosol]. transport of GSH and tauroursodeoxycholate (cytosol to extracellular), encoded by SLCO1A2 and SLCO1B3. PMID 11076394, 11076396, 14579113.
- glycoursodeoxycholate [extracellular] + GSH [cytosol] + HCO3- [cytosol] ⇌ glycoursodeoxycholate [cytosol] + GSH [extracellular] + HCO3- [extracellular]. transport of glycoursodeoxycholate and GSH (cytosol to extracellular), encoded by SLCO1A2 and SLCO1B3. PMID 11076394, 11076396, 14579113.
- glycoursodeoxycholate [extracellular] + HCO3- [cytosol] + S-glutathionyl-2-4-dinitrobenzene [cytosol] ⇌ glycoursodeoxycholate [cytosol] + HCO3- [extracellular] + S-glutathionyl-2-4-dinitrobenzene [extracellular]. transport of glycoursodeoxycholate (cytosol to extracellular), encoded by SLCO1A2 and SLCO1B3. PMID 11076394, 11076396, 14579113.
- glycoursodeoxycholate [extracellular] + HCO3- [cytosol] + S-glutathionyl-ethacrynic acid [cytosol] ⇌ glycoursodeoxycholate [cytosol] + HCO3- [extracellular] + S-glutathionyl-ethacrynic acid [extracellular]. transport of glycoursodeoxycholate (cytosol to extracellular), encoded by SLCO1A2 and SLCO1B3. PMID 11076394, 11076396, 14579113.

Subsystem: Transport reactions